A KEGG organism pathway
Organism: Streptococcus iniae SF1 (Prokaryotes > Bacteria > Bacilli > Streptococcus) (part 2 of 4)
Genes are placed on KEGG's reference pathway by orthology. The organism may not use every step.

Reaction sequence 23
3. N-(L-Arginino)succinate <=> L-Arginine + Fumarate. N-(L-Arginino)succinate <=> Fumarate + L-Arginine (R01086, EC 4.3.2.1). Catalysed by argininosuccinate lyase: K710_1960.

Reaction sequence 24
1. L-Serine <=> O-Acetyl-L-serine. L-Serine + Acetyl-CoA <=> O-Acetyl-L-serine + CoA (R00586, EC 2.3.1.30). Catalysed by serine O-acetyltransferase: K710_0317.
2. O-Acetyl-L-serine + Hydrogen sulfide <=> L-Cysteine. O-Acetyl-L-serine + Hydrogen sulfide <=> L-Cysteine + Acetate (R00897, EC 2.5.1.47). Catalysed by cysteine synthase: K710_1646.

Reaction sequence 25
1. alpha-D-Galactose <=> alpha-D-Galactose 1-phosphate. ATP + alpha-D-Galactose <=> ADP + alpha-D-Galactose 1-phosphate (R01092, EC 2.7.1.6). Catalysed by galactokinase: K710_0294.
2. alpha-D-Galactose 1-phosphate <=> UDP-alpha-D-galactose. UDP-glucose + alpha-D-Galactose 1-phosphate <=> D-Glucose 1-phosphate + UDP-alpha-D-galactose (R00955, EC 2.7.7.12). Catalysed by UDPglucose--hexose-1-phosphate uridylyltransferase: K710_0295.

Reaction sequence 26
1. Acetyl-CoA <=> Acetyl phosphate. Acetyl-CoA + Orthophosphate <=> CoA + Acetyl phosphate (R00230, EC 2.3.1.8). Catalysed by phosphate acetyltransferase: K710_1095; putative phosphotransacetylase: K710_0241.
2. Acetyl phosphate <=> Acetate. ATP + Acetate <=> ADP + Acetyl phosphate (R00315, EC 2.7.2.1). Catalysed by acetate kinase: K710_0158.

Reaction sequence 27
1. Starch <=> D-Glucose 1-phosphate. Starch + Orthophosphate <=> Amylose + D-Glucose 1-phosphate (R02111, EC 2.4.1.1). Catalysed by glycogen phosphorylase: K710_0746; 4-alpha-glucanotransferase: K710_0745; pullulanase: K710_1274.
2. D-Glucose 1-phosphate <=> D-Glucose 6-phosphate (R08639, EC 5.4.2.2). Catalysed by phosphoglucomutase: K710_0996.

Reaction sequence 28 (genes listed for only part of it)
1. GTP <=> Formamidopyrimidine nucleoside triphosphate. GTP + H2O <=> Formamidopyrimidine nucleoside triphosphate (R00428, EC 3.5.4.16). Catalysed by GTP cyclohydrolase IA: K710_1131, K710_1361.
2. Formamidopyrimidine nucleoside triphosphate <=> 2,5-Diaminopyrimidine nucleoside triphosphate. Formamidopyrimidine nucleoside triphosphate + H2O <=> 2,5-Diaminopyrimidine nucleoside triphosphate + Formate (R05046, EC 3.5.4.16). Catalysed by GTP cyclohydrolase IA: K710_1131, K710_1361.
3. 2,5-Diaminopyrimidine nucleoside triphosphate <=> 2,5-Diamino-6-(5'-triphosphoryl-3',4'-trihydroxy-2'-oxopentyl)-amino-4-oxopyrimidine (R05048, EC 3.5.4.16). Catalysed by GTP cyclohydrolase IA: K710_1131, K710_1361.
4. 2,5-Diamino-6-(5'-triphosphoryl-3',4'-trihydroxy-2'-oxopentyl)-amino-4-oxopyrimidine <=> 7,8-Dihydroneopterin 3'-triphosphate. 7,8-Dihydroneopterin 3'-triphosphate + H2O <=> 2,5-Diamino-6-(5'-triphosphoryl-3',4'-trihydroxy-2'-oxopentyl)-amino-4-oxopyrimidine (R04639, EC 3.5.4.16). Catalysed by GTP cyclohydrolase IA: K710_1131, K710_1361.
5. 7,8-Dihydroneopterin 3'-triphosphate <=> Dihydroneopterin phosphate. Reaction R04638. No gene is listed for this step.
6. Dihydroneopterin phosphate <=> 7,8-Dihydroneopterin. Reaction R04621. No gene is listed for this step.
7. 7,8-Dihydroneopterin <=> 6-(Hydroxymethyl)-7,8-dihydropterin. 7,8-Dihydroneopterin <=> Glycolaldehyde + 6-(Hydroxymethyl)-7,8-dihydropterin (R03504, EC 4.1.2.25). Catalysed by 7,8-dihydroneopterin aldolase/epimerase/oxygenase: K710_1129.
8. 6-(Hydroxymethyl)-7,8-dihydropterin <=> 6-Hydroxymethyl-7,8-dihydropterin diphosphate. ATP + 6-(Hydroxymethyl)-7,8-dihydropterin <=> AMP + 6-Hydroxymethyl-7,8-dihydropterin diphosphate (R03503, EC 2.7.6.3). Catalysed by 2-amino-4-hydroxy-6-hydroxymethyldihydropteridine diphosphokinase: K710_1128.
9. From the product of step 7: 6-(Hydroxymethyl)-7,8-dihydropterin <=> Dihydropteroate. 6-(Hydroxymethyl)-7,8-dihydropterin + 4-Aminobenzoate <=> Dihydropteroate + H2O (R03066, EC 2.5.1.15). Catalysed by dihydropteroate synthase: K710_1130.
10. From the product of step 8: 6-Hydroxymethyl-7,8-dihydropterin diphosphate <=> Dihydropteroate. 6-Hydroxymethyl-7,8-dihydropterin diphosphate + 4-Aminobenzoate <=> Diphosphate + Dihydropteroate (R03067, EC 2.5.1.15). Catalysed by dihydropteroate synthase: K710_1130.
11. Dihydropteroate <=> Dihydrofolate. ATP + Dihydropteroate + L-Glutamate <=> ADP + Orthophosphate + Dihydrofolate (R02237, EC 6.3.2.12, 6.3.2.17). Catalysed by dihydrofolate synthase / folylpolyglutamate synthase: K710_1132, K710_1362.
12. Dihydrofolate <=> Tetrahydrofolate. Tetrahydrofolate + NAD+ <=> Dihydrofolate + NADH + H+ (R00936, EC 1.5.1.3). Catalysed by dihydrofolate reductase: K710_1150. Alternatively: Tetrahydrofolate + NADP+ <=> Dihydrofolate + NADPH + H+ (R00939, EC 1.5.1.3). Catalysed by dihydrofolate reductase: K710_1150.

Reaction sequence 29 (genes listed for only part of it)
1. beta-D-Glucose 6-phosphate <=> D-Glucono-1,5-lactone 6-phosphate. Reaction R02736 or R10907. No gene is listed for this step.
2. D-Glucono-1,5-lactone 6-phosphate <=> 6-Phospho-D-gluconate. D-Glucono-1,5-lactone 6-phosphate + H2O <=> 6-Phospho-D-gluconate (R02035, EC 3.1.1.31). Catalysed by 6-phosphogluconolactonase: K710_0771.
3. 6-Phospho-D-gluconate <=> D-Ribulose 5-phosphate. Reaction R01528 or R10221. No gene is listed for this step.
4. D-Ribulose 5-phosphate <=> D-Xylulose 5-phosphate. Reaction R01529 (K710_1919), as in step 4 of reaction sequence 11.
5. From the product of step 3: D-Ribulose 5-phosphate <=> D-Ribose 5-phosphate. Reaction R01056 (K710_0825), as in step 5 of reaction sequence 11.
6. D-Ribose 5-phosphate + D-Xylulose 5-phosphate <=> Sedoheptulose 7-phosphate + D-Glyceraldehyde 3-phosphate. Reaction R01641 (K710_1690, K710_2128, K710_2129), as in step 3 of reaction sequence 11.
7. Sedoheptulose 7-phosphate + D-Glyceraldehyde 3-phosphate <=> D-Erythrose 4-phosphate + D-Fructose 6-phosphate. Reaction R08575 (K710_0193, K710_1691), as in step 2 of reaction sequence 11.
8. D-Erythrose 4-phosphate + D-Xylulose 5-phosphate <=> D-Fructose 6-phosphate + D-Glyceraldehyde 3-phosphate. Reaction R01067 (K710_1690, K710_2128, K710_2129), as in step 1 of reaction sequence 11.
9. D-Fructose 6-phosphate <=> alpha-D-Glucose 6-phosphate. Reaction R13199 (K710_1998), as in step 2 of reaction sequence 2.
10. alpha-D-Glucose 6-phosphate <=> beta-D-Glucose 6-phosphate (R02739, EC 5.3.1.9). Catalysed by glucose-6-phosphate isomerase: K710_1998.

Reaction sequence 30 (genes listed for only part of it)
1. L-Aspartate <=> 4-Phospho-L-aspartate. Reaction R00480 (K710_0395), as in step 1 of reaction sequence 6.
2. 4-Phospho-L-aspartate <=> L-Aspartate 4-semialdehyde. Reaction R02291 (K710_1003), as in step 2 of reaction sequence 6.
3. L-Aspartate 4-semialdehyde <=> (2S,4S)-4-Hydroxy-2,3,4,5-tetrahydrodipicolinate. L-Aspartate 4-semialdehyde + Pyruvate <=> (2S,4S)-4-Hydroxy-2,3,4,5-tetrahydrodipicolinate + H2O (R10147, EC 4.3.3.7). Catalysed by 4-hydroxy-tetrahydrodipicolinate synthase: K710_1004.
4. (2S,4S)-4-Hydroxy-2,3,4,5-tetrahydrodipicolinate <=> 2,3,4,5-Tetrahydrodipicolinate. 2,3,4,5-Tetrahydrodipicolinate + NAD+ + H2O <=> (2S,4S)-4-Hydroxy-2,3,4,5-tetrahydrodipicolinate + NADH + H+ (R04198, EC 1.17.1.8). Catalysed by 4-hydroxy-tetrahydrodipicolinate reductase: K710_1170. Alternatively: 2,3,4,5-Tetrahydrodipicolinate + NADP+ + H2O <=> (2S,4S)-4-Hydroxy-2,3,4,5-tetrahydrodipicolinate + NADPH + H+ (R04199, EC 1.17.1.8). Catalysed by 4-hydroxy-tetrahydrodipicolinate reductase: K710_1170.
5. 2,3,4,5-Tetrahydrodipicolinate <=> N-Acetyl-L-2-amino-6-oxopimelate. Reaction R04364. No gene is listed for this step.
6. N-Acetyl-L-2-amino-6-oxopimelate <=> N6-Acetyl-LL-2,6-diaminoheptanedioate. N6-Acetyl-LL-2,6-diaminoheptanedioate + 2-Oxoglutarate <=> N-Acetyl-L-2-amino-6-oxopimelate + L-Glutamate (R04467, EC 2.6.1.-). Catalysed by aminotransferase: K710_0050.
7. N6-Acetyl-LL-2,6-diaminoheptanedioate <=> LL-2,6-Diaminoheptanedioate. N6-Acetyl-LL-2,6-diaminoheptanedioate + H2O <=> Acetate + LL-2,6-Diaminoheptanedioate (R02733, EC 3.5.1.47). Catalysed by N-acetyldiaminopimelate deacetylase: K710_1996.
8. LL-2,6-Diaminoheptanedioate <=> meso-2,6-Diaminoheptanedioate. Reaction R02735. No gene is listed for this step.
9. meso-2,6-Diaminoheptanedioate <=> L-Lysine. meso-2,6-Diaminoheptanedioate <=> L-Lysine + CO2 (R00451, EC 4.1.1.20). Catalysed by diaminopimelate decarboxylase: K710_1584.

Reaction sequence 31 (genes listed for only part of it)
1. L-Aspartate <=> 4-Phospho-L-aspartate. Reaction R00480 (K710_0395), as in step 1 of reaction sequence 6.
2. 4-Phospho-L-aspartate <=> L-Aspartate 4-semialdehyde. Reaction R02291 (K710_1003), as in step 2 of reaction sequence 6.
3. L-Aspartate 4-semialdehyde <=> (2S,4S)-4-Hydroxy-2,3,4,5-tetrahydrodipicolinate. Reaction R10147 (K710_1004), as in step 3 of reaction sequence 30.
4. (2S,4S)-4-Hydroxy-2,3,4,5-tetrahydrodipicolinate <=> 2,3,4,5-Tetrahydrodipicolinate. Reaction R04198 (K710_1170), as in step 4 of reaction sequence 30. Alternatively: Reaction R04199 (K710_1170), as in step 4 of reaction sequence 30.
5. 2,3,4,5-Tetrahydrodipicolinate <=> N-Succinyl-2-L-amino-6-oxoheptanedioate. Succinyl-CoA + 2,3,4,5-Tetrahydrodipicolinate + H2O <=> CoA + N-Succinyl-2-L-amino-6-oxoheptanedioate (R04365, EC 2.3.1.117). Catalysed by 2,3,4,5-tetrahydropyridine-2,6-dicarboxylate N-succinyltransferase: K710_1997.
6. N-Succinyl-2-L-amino-6-oxoheptanedioate <=> N-Succinyl-LL-2,6-diaminoheptanedioate. Reaction R04475. No gene is listed for this step.
7. N-Succinyl-LL-2,6-diaminoheptanedioate <=> LL-2,6-Diaminoheptanedioate. N-Succinyl-LL-2,6-diaminoheptanedioate + H2O <=> Succinate + LL-2,6-Diaminoheptanedioate (R02734, EC 3.5.1.18). Catalysed by succinyl-diaminopimelate desuccinylase: K710_1617.
8. LL-2,6-Diaminoheptanedioate <=> meso-2,6-Diaminoheptanedioate. Reaction R02735. No gene is listed for this step.
9. meso-2,6-Diaminoheptanedioate <=> L-Lysine. Reaction R00451 (K710_1584), as in step 9 of reaction sequence 30.

Reaction sequence 32 (genes listed for only part of it)
1. Phosphoenolpyruvate + D-Erythrose 4-phosphate <=> 2-Dehydro-3-deoxy-D-arabino-heptonate 7-phosphate. Phosphoenolpyruvate + D-Erythrose 4-phosphate + H2O <=> 2-Dehydro-3-deoxy-D-arabino-heptonate 7-phosphate + Orthophosphate (R01826, EC 2.5.1.54). Catalysed by 3-deoxy-7-phosphoheptulonate synthase: K710_1565.
2. 2-Dehydro-3-deoxy-D-arabino-heptonate 7-phosphate <=> 3-Dehydroquinate. 2-Dehydro-3-deoxy-D-arabino-heptonate 7-phosphate <=> 3-Dehydroquinate + Orthophosphate (R03083, EC 4.2.3.4). Catalysed by 3-dehydroquinate synthase: K710_1564.
3. 3-Dehydroquinate <=> 3-Dehydroshikimate. 3-Dehydroquinate <=> 3-Dehydroshikimate + H2O (R03084, EC 4.2.1.10). Catalysed by 3-dehydroquinate dehydratase I: K710_1216.
4. 3-Dehydroshikimate <=> Shikimate. Reaction R02413. No gene is listed for this step.
5. Shikimate <=> Shikimate 3-phosphate. ATP + Shikimate <=> ADP + Shikimate 3-phosphate (R02412, EC 2.7.1.71). Catalysed by shikimate kinase: K710_0682.
6. Shikimate 3-phosphate <=> 5-O-(1-Carboxyvinyl)-3-phosphoshikimate. Phosphoenolpyruvate + Shikimate 3-phosphate <=> Orthophosphate + 5-O-(1-Carboxyvinyl)-3-phosphoshikimate (R03460, EC 2.5.1.19). Catalysed by 3-phosphoshikimate 1-carboxyvinyltransferase: K710_0681.
7. 5-O-(1-Carboxyvinyl)-3-phosphoshikimate <=> Chorismate. 5-O-(1-Carboxyvinyl)-3-phosphoshikimate <=> Chorismate + Orthophosphate (R01714, EC 4.2.3.5). Catalysed by chorismate synthase: K710_1215.

Reaction sequence 33 (genes listed for only part of it)
1. Acetyl-CoA <=> Acetoacetyl-CoA. 2 Acetyl-CoA <=> CoA + Acetoacetyl-CoA (R00238, EC 2.3.1.16). Catalysed by acetyl-CoA acyltransferase: K710_0704.
2. Acetoacetyl-CoA + Acetyl-CoA <=> (S)-3-Hydroxy-3-methylglutaryl-CoA. (S)-3-Hydroxy-3-methylglutaryl-CoA + CoA <=> Acetyl-CoA + H2O + Acetoacetyl-CoA (R01978, EC 2.3.3.10). Catalysed by hydroxymethylglutaryl-CoA synthase: K710_1152.
3. (S)-3-Hydroxy-3-methylglutaryl-CoA <=> (R)-Mevalonate. Reaction R02082. No gene is listed for this step.
4. (R)-Mevalonate <=> (R)-5-Phosphomevalonate. ATP + (R)-Mevalonate <=> ADP + (R)-5-Phosphomevalonate (R02245, EC 2.7.1.36). Catalysed by mevalonate kinase: K710_1157.
5. (R)-5-Phosphomevalonate <=> (R)-5-Diphosphomevalonate. ATP + (R)-5-Phosphomevalonate <=> ADP + (R)-5-Diphosphomevalonate (R03245, EC 2.7.4.2). Catalysed by phosphomevalonate kinase: K710_1155.
6. (R)-5-Diphosphomevalonate <=> Isopentenyl diphosphate. ATP + (R)-5-Diphosphomevalonate <=> ADP + Orthophosphate + Isopentenyl diphosphate + CO2 (R01121, EC 4.1.1.33). Catalysed by diphosphomevalonate decarboxylase: K710_1156.
7. Isopentenyl diphosphate <=> Dimethylallyl diphosphate (R01123, EC 5.3.3.2). Catalysed by isopentenyl-diphosphate Delta-isomerase: K710_1154.

Reaction sequence 34 (genes listed for only part of it)
1. Malonyl-[acyl-carrier protein] <=> Malonyl-[acp] methyl ester. Reaction R09543. No gene is listed for this step.
2. Malonyl-[acp] methyl ester <=> 3-Ketoglutaryl-[acp] methyl ester. Malonyl-[acp] methyl ester + Malonyl-[acyl-carrier protein] <=> 3-Ketoglutaryl-[acp] methyl ester + CO2 + Acyl-carrier protein (R10115, EC 2.3.1.179). Catalysed by 3-oxoacyl-[acyl-carrier-protein] synthase II: K710_1748.
3. 3-Ketoglutaryl-[acp] methyl ester <=> 3-Hydroxyglutaryl-[acp] methyl ester. 3-Ketoglutaryl-[acp] methyl ester + NADPH + H+ <=> 3-Hydroxyglutaryl-[acp] methyl ester + NADP+ (R10116, EC 1.1.1.100). Catalysed by 3-oxoacyl-[acyl-carrier protein] reductase: K710_1506, K710_1749.
4. 3-Hydroxyglutaryl-[acp] methyl ester <=> Enoylglutaryl-[acp] methyl ester. 3-Hydroxyglutaryl-[acp] methyl ester <=> Enoylglutaryl-[acp] methyl ester + H2O (R10117, EC 4.2.1.59). Catalysed by 3-hydroxyacyl-[acyl-carrier-protein] dehydratase: K710_1746.
5. Enoylglutaryl-[acp] methyl ester <=> Glutaryl-[acp] methyl ester. Reaction R10118. No gene is listed for this step.
6. Glutaryl-[acp] methyl ester <=> 3-Ketopimeloyl-[acp] methyl ester. Glutaryl-[acp] methyl ester + Malonyl-[acyl-carrier protein] <=> 3-Ketopimeloyl-[acp] methyl ester + CO2 + Acyl-carrier protein (R10119, EC 2.3.1.179). Catalysed by 3-oxoacyl-[acyl-carrier-protein] synthase II: K710_1748.
7. 3-Ketopimeloyl-[acp] methyl ester <=> 3-Hydroxypimeloyl-[acp] methyl ester. 3-Ketopimeloyl-[acp] methyl ester + NADPH + H+ <=> 3-Hydroxypimeloyl-[acp] methyl ester + NADP+ (R10120, EC 1.1.1.100). Catalysed by 3-oxoacyl-[acyl-carrier protein] reductase: K710_1506, K710_1749.
8. 3-Hydroxypimeloyl-[acp] methyl ester <=> Enoylpimeloyl-[acp] methyl ester. 3-Hydroxypimeloyl-[acp] methyl ester <=> Enoylpimeloyl-[acp] methyl ester + H2O (R10121, EC 4.2.1.59). Catalysed by 3-hydroxyacyl-[acyl-carrier-protein] dehydratase: K710_1746.
9. Enoylpimeloyl-[acp] methyl ester <=> Pimeloyl-[acyl-carrier protein] methyl ester. Reaction R10122. No gene is listed for this step.
10. Pimeloyl-[acyl-carrier protein] methyl ester <=> Pimeloyl-[acyl-carrier protein]. Reaction R09725. No gene is listed for this step.

Reaction sequence 35 (genes listed for only part of it)
1. D-Glucuronate <=> D-Fructuronate (R01482, EC 5.3.1.12). Catalysed by glucuronate isomerase: K710_0671.
2. D-Fructuronate <=> D-Mannonate. Reaction R02454. No gene is listed for this step.
3. D-Mannonate <=> 2-Dehydro-3-deoxy-D-gluconate. D-Mannonate <=> 2-Dehydro-3-deoxy-D-gluconate + H2O (R05606, EC 4.2.1.8). Catalysed by mannonate dehydratase: K710_0672.
4. 2-Dehydro-3-deoxy-D-gluconate <=> 2-Dehydro-3-deoxy-6-phospho-D-gluconate. ATP + 2-Dehydro-3-deoxy-D-gluconate <=> ADP + 2-Dehydro-3-deoxy-6-phospho-D-gluconate (R01541, EC 2.7.1.45). Catalysed by 2-dehydro-3-deoxygluconokinase: K710_0207, K710_0668.
5. 2-Dehydro-3-deoxy-6-phospho-D-gluconate <=> Pyruvate + D-Glyceraldehyde 3-phosphate. 2-Dehydro-3-deoxy-6-phospho-D-gluconate <=> D-Glyceraldehyde 3-phosphate + Pyruvate (R05605, EC 4.1.2.14). Catalysed by 2-dehydro-3-deoxyphosphogluconate aldolase / (4S)-4-hydroxy-2-oxoglutarate aldolase: K710_0206, K710_0670.

Reaction sequence 36 (genes listed for only part of it)
1. L-Glutamine <=> Carbamoyl phosphate. Reaction R00575. No gene is listed for this step.
2. Carbamoyl phosphate <=> N-Carbamoyl-L-aspartate. Reaction R01397. No gene is listed for this step.
3. N-Carbamoyl-L-aspartate <=> (S)-Dihydroorotate. Reaction R01993. No gene is listed for this step.
4. (S)-Dihydroorotate <=> Orotate. (S)-Dihydroorotate + Fumarate <=> Orotate + Succinate (R01867, EC 1.3.98.1). Catalysed by dihydroorotate dehydrogenase (fumarate): K710_0597.
5. Orotate + 5-Phospho-alpha-D-ribose 1-diphosphate <=> Orotidine 5'-phosphate. Orotidine 5'-phosphate + Diphosphate <=> Orotate + 5-Phospho-alpha-D-ribose 1-diphosphate (R01870, EC 2.4.2.10). Catalysed by orotate phosphoribosyltransferase: K710_0851.
6. Orotidine 5'-phosphate <=> UMP. Orotidine 5'-phosphate <=> UMP + CO2 (R00965, EC 4.1.1.23). Catalysed by orotidine-5'-phosphate decarboxylase: K710_0850.

Reaction sequence 37 (genes listed for only part of it)
1. L-Methionine <=> S-Adenosyl-L-methionine. Orthophosphate + Diphosphate + S-Adenosyl-L-methionine <=> ATP + L-Methionine + H2O (R00177, EC 2.5.1.6). Catalysed by S-adenosylmethionine synthetase: K710_0664.
2. S-Adenosyl-L-methionine <=> S-Adenosyl-L-homocysteine. Reaction R10404. No gene is listed for this step.
3. S-Adenosyl-L-homocysteine <=> S-Ribosyl-L-homocysteine. S-Adenosyl-L-homocysteine + H2O <=> S-Ribosyl-L-homocysteine + Adenine (R00194, EC 3.2.2.9). Catalysed by adenosylhomocysteine nucleosidase: K710_1501.
4. S-Ribosyl-L-homocysteine <=> L-Homocysteine. S-Ribosyl-L-homocysteine <=> (S)-4,5-Dihydroxypentane-2,3-dione + L-Homocysteine (R01291, EC 4.4.1.21). Catalysed by S-ribosylhomocysteine lyase: K710_1662.
5. L-Homocysteine <=> L-Cystathionine. Reaction R10305. No gene is listed for this step.
6. L-Cystathionine <=> L-Cysteine. Reaction R01001. No gene is listed for this step.

Reaction sequence 38 (genes listed for only part of it)
1. Phosphoenolpyruvate <=> Oxaloacetate. Orthophosphate + Oxaloacetate <=> H2O + Phosphoenolpyruvate + CO2 (R00345, EC 4.1.1.31). Catalysed by phosphoenolpyruvate carboxylase: K710_1345.
2. Oxaloacetate <=> (S)-Malate. Reaction R00343. No gene is listed for this step.
3. (S)-Malate <=> Pyruvate + CO2. Reaction R00216. No gene is listed for this step.
4. Pyruvate <=> Phosphoenolpyruvate. ATP + Pyruvate + Orthophosphate <=> AMP + Phosphoenolpyruvate + Diphosphate (R00206, EC 2.7.9.1). Catalysed by pyruvate, orthophosphate dikinase: K710_1771.

Further reactions
* (S)-3-Hydroxyhexadecanoyl-CoA <=> 3-Oxopalmitoyl-CoA. (S)-3-Hydroxyhexadecanoyl-CoA + NAD+ <=> 3-Oxopalmitoyl-CoA + NADH + H+ (R04737, EC 1.1.1.35). Catalysed by 3-hydroxyacyl-CoA dehydrogenase: K710_0703.
* 3-Oxopalmitoyl-CoA <=> Tetradecanoyl-CoA + Acetyl-CoA. Tetradecanoyl-CoA + Acetyl-CoA <=> CoA + 3-Oxopalmitoyl-CoA (R03991, EC 2.3.1.16). Catalysed by acetyl-CoA acyltransferase: K710_0704.
* (S)-3-Hydroxytetradecanoyl-CoA <=> 3-Oxotetradecanoyl-CoA. (S)-3-Hydroxytetradecanoyl-CoA + NAD+ <=> 3-Oxotetradecanoyl-CoA + NADH (R04739, EC 1.1.1.35). Catalysed by 3-hydroxyacyl-CoA dehydrogenase: K710_0703.
* 3-Oxotetradecanoyl-CoA <=> Lauroyl-CoA + Acetyl-CoA. Lauroyl-CoA + Acetyl-CoA <=> CoA + 3-Oxotetradecanoyl-CoA (R03858, EC 2.3.1.16). Catalysed by acetyl-CoA acyltransferase: K710_0704.
* (S)-3-Hydroxydodecanoyl-CoA <=> 3-Oxododecanoyl-CoA. (S)-3-Hydroxydodecanoyl-CoA + NAD+ <=> 3-Oxododecanoyl-CoA + NADH + H+ (R04741, EC 1.1.1.35). Catalysed by 3-hydroxyacyl-CoA dehydrogenase: K710_0703.
* 3-Oxododecanoyl-CoA <=> Decanoyl-CoA + Acetyl-CoA. Decanoyl-CoA + Acetyl-CoA <=> CoA + 3-Oxododecanoyl-CoA (R04742, EC 2.3.1.16). Catalysed by acetyl-CoA acyltransferase: K710_0704.
* (S)-Hydroxydecanoyl-CoA <=> 3-Oxodecanoyl-CoA. (S)-Hydroxydecanoyl-CoA + NAD+ <=> 3-Oxodecanoyl-CoA + NADH + H+ (R04743, EC 1.1.1.35). Catalysed by 3-hydroxyacyl-CoA dehydrogenase: K710_0703.
* 3-Oxodecanoyl-CoA <=> Octanoyl-CoA + Acetyl-CoA. Octanoyl-CoA + Acetyl-CoA <=> CoA + 3-Oxodecanoyl-CoA (R03778, EC 2.3.1.16). Catalysed by acetyl-CoA acyltransferase: K710_0704.
* (S)-3-Hydroxyoctanoyl-CoA <=> 3-Oxooctanoyl-CoA. (S)-3-Hydroxyoctanoyl-CoA + NAD+ <=> 3-Oxooctanoyl-CoA + NADH + H+ (R04745, EC 1.1.1.35). Catalysed by 3-hydroxyacyl-CoA dehydrogenase: K710_0703.
* 3-Oxooctanoyl-CoA <=> Hexanoyl-CoA + Acetyl-CoA. Hexanoyl-CoA + Acetyl-CoA <=> CoA + 3-Oxooctanoyl-CoA (R04747, EC 2.3.1.16). Catalysed by acetyl-CoA acyltransferase: K710_0704.
* (S)-Hydroxyhexanoyl-CoA <=> 3-Oxohexanoyl-CoA. (S)-Hydroxyhexanoyl-CoA + NAD+ <=> 3-Oxohexanoyl-CoA + NADH + H+ (R04748, EC 1.1.1.35). Catalysed by 3-hydroxyacyl-CoA dehydrogenase: K710_0703.
* 3-Oxohexanoyl-CoA <=> Butanoyl-CoA + Acetyl-CoA. Acetyl-CoA + Butanoyl-CoA <=> CoA + 3-Oxohexanoyl-CoA (R01177, EC 2.3.1.16). Catalysed by acetyl-CoA acyltransferase: K710_0704.
* (S)-3-Hydroxybutanoyl-CoA <=> Acetoacetyl-CoA. (S)-3-Hydroxybutanoyl-CoA + NAD+ <=> Acetoacetyl-CoA + NADH + H+ (R01975, EC 1.1.1.35). Catalysed by 3-hydroxyacyl-CoA dehydrogenase: K710_0703.
* 3-Oxopropanoate <=> 3-Hydroxypropanoate. 3-Hydroxypropanoate + NADP+ <=> 3-Oxopropanoate + NADPH + H+ (R09289, EC 1.1.1.-). Catalysed by 3-hydroxy acid dehydrogenase / malonic semialdehyde reductase: K710_1094.
* 2-Hydroxymuconate <=> gamma-Oxalocrotonate (R03966, EC 5.3.2.6). Catalysed by 4-oxalocrotonate tautomerase: K710_1083.
* Acetaldehyde <=> Acetyl-CoA. Acetaldehyde + CoA + NAD+ <=> Acetyl-CoA + NADH + H+ (R00228, EC 1.2.1.10). Catalysed by acetaldehyde dehydrogenase (acetylating): K710_0240; acetaldehyde dehydrogenase / alcohol dehydrogenase: K710_0073, K710_0228.
* 2-Hydroxy-5-methyl-cis,cis-muconate <=> 2-Oxo-5-methyl-cis-muconate (R05389, EC 5.3.2.6). Catalysed by 4-oxalocrotonate tautomerase: K710_1083.
* 3-Oxo-OPC8-CoA <=> OPC6-CoA. OPC6-CoA + Acetyl-CoA <=> CoA + 3-Oxo-OPC8-CoA (R07891, EC 2.3.1.16). Catalysed by acetyl-CoA acyltransferase: K710_0704.
* 3-Oxo-OPC6-CoA <=> OPC4-CoA. OPC4-CoA + Acetyl-CoA <=> CoA + 3-Oxo-OPC6-CoA (R07895, EC 2.3.1.16). Catalysed by acetyl-CoA acyltransferase: K710_0704.
* 3-Oxo-OPC4-CoA <=> (+)-7-Isojasmonic acid CoA. (+)-7-Isojasmonic acid CoA + Acetyl-CoA <=> CoA + 3-Oxo-OPC4-CoA (R07899, EC 2.3.1.16). Catalysed by acetyl-CoA acyltransferase: K710_0704.
* 2-Oxoglutarate <=> L-Glutamate. L-Glutamate + NADP+ + H2O <=> 2-Oxoglutarate + Ammonia + NADPH + H+ (R00248, EC 1.4.1.4). Catalysed by glutamate dehydrogenase (NADP+): K710_1163.
* D-Erythrose 4-phosphate + Glycerone phosphate <=> Sedoheptulose 1,7-bisphosphate. Sedoheptulose 1,7-bisphosphate <=> Glycerone phosphate + D-Erythrose 4-phosphate (R01829, EC 4.1.2.13). Catalysed by fructose-bisphosphate aldolase, class II: K710_0412.
* 5'-Methylthioadenosine <=> 5-Methylthio-D-ribose. 5'-Methylthioadenosine + H2O <=> Adenine + 5-Methylthio-D-ribose (R01401, EC 3.2.2.9). Catalysed by adenosylhomocysteine nucleosidase: K710_1501.
* 1-(5'-Phosphoribosyl)-5-amino-4-(N-succinocarboxamide)-imidazole <=> 1-(5'-Phosphoribosyl)-5-amino-4-imidazolecarboxamide. 1-(5'-Phosphoribosyl)-5-amino-4-(N-succinocarboxamide)-imidazole <=> Fumarate + 1-(5'-Phosphoribosyl)-5-amino-4-imidazolecarboxamide (R04559, EC 4.3.2.2). Catalysed by adenylosuccinate lyase: K710_0067.
* 3-Methyl-2-oxobutanoic acid <=> L-Valine. L-Valine + 2-Oxoglutarate <=> 3-Methyl-2-oxobutanoic acid + L-Glutamate (R01214, EC 2.6.1.42). Catalysed by branched-chain amino acid aminotransferase: K710_0864.
* (S)-3-Methyl-2-oxopentanoic acid <=> L-Isoleucine. L-Isoleucine + 2-Oxoglutarate <=> (S)-3-Methyl-2-oxopentanoic acid + L-Glutamate (R02199, EC 2.6.1.42). Catalysed by branched-chain amino acid aminotransferase: K710_0864.
* 5-Oxopentanoate <=> Glutarate. 5-Oxopentanoate + NAD+ + H2O <=> Glutarate + NADH + H+ (R02401, EC 1.2.1.20). Catalysed by succinate-semialdehyde dehydrogenase / glutarate-semialdehyde dehydrogenase: K710_0819.
* Glutaryl-CoA <=> Crotonoyl-CoA. Glutaryl-CoA + Electron-transferring flavoprotein <=> Crotonoyl-CoA + Reduced electron-transferring flavoprotein + CO2 (R02488, EC 1.3.8.6). Catalysed by glutaryl-CoA dehydrogenase: K710_0701.
* 3-(Imidazol-4-yl)-2-oxopropyl phosphate <=> L-Histidinol phosphate. L-Histidinol phosphate + 2-Oxoglutarate <=> 3-(Imidazol-4-yl)-2-oxopropyl phosphate + L-Glutamate (R03243, EC 2.6.1.9). Catalysed by histidinol-phosphate aminotransferase: K710_1308.
* D-Glycerate <=> 2-Phospho-D-glycerate. D-Glycerate + ATP <=> 2-Phospho-D-glycerate + ADP (R08572, EC 2.7.1.165). Catalysed by glycerate 2-kinase: K710_2040.
* L-Glutamate <=> L-Glutamyl-tRNA(Glu). tRNA(Glu) + L-Glutamate + ATP <=> L-Glutamyl-tRNA(Glu) + Diphosphate + AMP (R05578, EC 6.1.1.24). Catalysed by nondiscriminating glutamyl-tRNA synthetase: K710_1968.
* 2-Phosphoglycolate <=> Glycolate. 2-Phosphoglycolate + H2O <=> Glycolate + Orthophosphate (R01334, EC 3.1.3.18). Catalysed by phosphoglycolate phosphatase: K710_2191.
* Glycine <=> Ammonia. Glycine + Tetrahydrofolate + NAD+ <=> 5,10-Methylenetetrahydrofolate + Ammonia + CO2 + NADH + H+ (R01221, EC 1.4.1.27). Catalysed by dihydrolipoyl dehydrogenase: K710_0785.
* Uridine <=> alpha-D-Ribose 1-phosphate. Uridine + Orthophosphate <=> Uracil + alpha-D-Ribose 1-phosphate (R01876, EC 2.4.2.2). Catalysed by pyrimidine-nucleoside phosphorylase: K710_0988.
* Guanosine <=> alpha-D-Ribose 1-phosphate. Guanosine + Orthophosphate <=> Guanine + alpha-D-Ribose 1-phosphate (R02147, EC 2.4.2.1). Catalysed by purine-nucleoside phosphorylase: K710_0828; purine-nucleoside phosphorylase: K710_0829.
* 5-Amino-6-(5'-phospho-D-ribitylamino)uracil <=> 5-Amino-6-(1-D-ribitylamino)uracil. 5-Amino-6-(5'-phospho-D-ribitylamino)uracil + H2O <=> 5-Amino-6-(1-D-ribitylamino)uracil + Orthophosphate (R07280, EC 3.1.3.104). Catalysed by 5-amino-6-(5-phospho-D-ribitylamino)uracil phosphatase: K710_1733.
* Riboflavin <=> FMN. ATP + Riboflavin <=> ADP + FMN (R00549, EC 2.7.1.26). Catalysed by riboflavin kinase / FMN adenylyltransferase: K710_0972.
* FMN <=> FAD. ATP + FMN <=> Diphosphate + FAD (R00161, EC 2.7.7.2). Catalysed by riboflavin kinase / FMN adenylyltransferase: K710_0972.
* Adenylyl-[sulfur-carrier protein] <=> Thiocarboxy-[sulfur-carrier protein]. [Enzyme]-S-sulfanylcysteine + Adenylyl-[sulfur-carrier protein] + Reduced acceptor <=> AMP + Thiocarboxy-[sulfur-carrier protein] + [Enzyme]-cysteine + Acceptor (R07461, EC 2.8.1.4). Catalysed by tRNA uracil 4-sulfurtransferase: K710_1209.
* 1,4-Dihydroxy-2-naphthoate + all-trans-Polyprenyl diphosphate <=> Demethylmenaquinol. all-trans-Polyprenyl diphosphate + 1,4-Dihydroxy-2-naphthoate <=> Demethylmenaquinol + Diphosphate + CO2 (R10757, EC 2.5.1.74). Catalysed by 1,4-dihydroxy-2-naphthoate polyprenyltransferase: K710_0134.
* UDP-glucose <=> UDP-glucuronate. UDP-glucose + H2O + 2 NAD+ <=> UDP-glucuronate + 2 NADH + 2 H+ (R00286, EC 1.1.1.22). Catalysed by UDPglucose 6-dehydrogenase: K710_0848, K710_1993.
* L-Cystathionine <=> L-Homocysteine. L-Cystathionine + H2O <=> L-Homocysteine + Ammonia + Pyruvate (R01286, EC 4.4.1.13). Catalysed by cysteine-S-conjugate beta-lyase: K710_2044.
* Heparan sulfate <=> (GlcA)2 (GlcN)1 (GlcNAc)1 (LIdoA)1 (S)4. Heparan sulfate + H2O <=> Heparan sulfate + G13034 (R07811, EC 3.2.1.166). Catalysed by heparanase: K710_0674.
* 3-Oxoadipyl-CoA <=> Succinyl-CoA. Succinyl-CoA + Acetyl-CoA <=> CoA + 3-Oxoadipyl-CoA (R00829, EC 2.3.1.16). Catalysed by acetyl-CoA acyltransferase: K710_0704.
* Nicotinate D-ribonucleotide <=> Deamino-NAD+. ATP + Nicotinate D-ribonucleotide <=> Diphosphate + Deamino-NAD+ (R03005, EC 2.7.7.18). Catalysed by nicotinate-nucleotide adenylyltransferase: K710_1628.
* Deamino-NAD+ <=> NAD+. ATP + Deamino-NAD+ + Ammonia <=> AMP + Diphosphate + NAD+ (R00189, EC 6.3.1.5). Catalysed by NAD+ synthase: K710_1670.
* L-Leucine <=> 4-Methyl-2-oxopentanoate. L-Leucine + 2-Oxoglutarate <=> 4-Methyl-2-oxopentanoate + L-Glutamate (R01090, EC 2.6.1.42). Catalysed by branched-chain amino acid aminotransferase: K710_0864.
* D-Fructose 6-phosphate <=> D-Mannose 6-phosphate. D-Mannose 6-phosphate <=> D-Fructose 6-phosphate (R00772, EC 5.3.1.8). Catalysed by mannose-6-phosphate isomerase: K710_1801.
* 4-(Cytidine 5'-diphospho)-2-C-methyl-D-erythritol <=> 2-Phospho-4-(cytidine 5'-diphospho)-2-C-methyl-D-erythritol. 4-(Cytidine 5'-diphospho)-2-C-methyl-D-erythritol + ATP <=> 2-Phospho-4-(cytidine 5'-diphospho)-2-C-methyl-D-erythritol + ADP (R05634, EC 2.7.1.148). Catalysed by 4-diphosphocytidyl-2-C-methyl-D-erythritol kinase: K710_0141.
* Pyruvate <=> L-Alanine. L-Alanine + 2-Oxoglutarate <=> Pyruvate + L-Glutamate (R00258, EC 2.6.1.2). Catalysed by alanine-synthesizing transaminase: K710_1780.
* Anthraniloyl-CoA <=> 2-Methylquinolin-4-ol. Anthraniloyl-CoA + 2 Malonyl-CoA <=> 2-Methylquinolin-4-ol + 3 CO2 + 3 CoA (R12049, EC 2.3.1.-). Catalysed by acyl carrier protein: K710_0053, K710_1752.
* 2-Dehydropantoate <=> (R)-Pantoate. (R)-Pantoate + NADP+ <=> 2-Dehydropantoate + NADPH + H+ (R02472, EC 1.1.1.169). Catalysed by 2-dehydropantoate 2-reductase: K710_1181.
* 2-Oxo-3-hydroxy-4-phosphobutanoate <=> O-Phospho-4-hydroxy-L-threonine. O-Phospho-4-hydroxy-L-threonine + 2-Oxoglutarate <=> 2-Oxo-3-hydroxy-4-phosphobutanoate + L-Glutamate (R05085, EC 2.6.1.52). Catalysed by phosphoserine aminotransferase: K710_1533.
* Pyridoxine phosphate <=> Pyridoxal phosphate. Pyridoxine phosphate + Oxygen <=> Hydrogen peroxide + Pyridoxal phosphate (R00278, EC 1.4.3.5). Catalysed by pyridoxamine 5'-phosphate oxidase: K710_0121.
* D-Glyceraldehyde 3-phosphate <=> 3-Phospho-D-glycerate. D-Glyceraldehyde 3-phosphate + NADP+ + H2O <=> 3-Phospho-D-glycerate + NADPH + H+ (R01058, EC 1.2.1.9). Catalysed by glyceraldehyde-3-phosphate dehydrogenase (NADP+): K710_0653.
* Adenosine <=> Inosine. Adenosine + H2O <=> Inosine + Ammonia (R01560, EC 3.5.4.4). Catalysed by adenosine deaminase: K710_1306.
* Inosine <=> Hypoxanthine. Inosine + Orthophosphate <=> Hypoxanthine + alpha-D-Ribose 1-phosphate (R01863, EC 2.4.2.1). Catalysed by purine-nucleoside phosphorylase: K710_0828; purine-nucleoside phosphorylase: K710_0829.
* Thiamin monophosphate <=> Thiamine. Thiamin monophosphate + H2O <=> Thiamine + Orthophosphate (R02135, EC 3.1.3.100). Catalysed by ribosome biogenesis GTPase / thiamine phosphate phosphatase: K710_1920.
* Thiamine <=> Thiamin diphosphate. ATP + Thiamine <=> AMP + Thiamin diphosphate (R00619, EC 2.7.6.2). Catalysed by thiamine pyrophosphokinase: K710_1918.
* UDP-N-acetyl-alpha-D-glucosamine <=> UDP-2-acetamido-4-dehydro-2,6-dideoxyglucose. UDP-N-acetyl-alpha-D-glucosamine <=> UDP-2-acetamido-4-dehydro-2,6-dideoxyglucose + H2O (R10266, EC 4.2.1.135). Catalysed by UDP-N-acetylglucosamine 4,6-dehydratase: K710_0836.

The pathway described above: Metabolic pathways - Streptococcus iniae SF1
KEGG pathway sik01100
